Citrate cycle (TCA cycle) in Tissierella praeacuta
Subsystem of 43131.3 (emmamglass/ProbioticsAndWomensHealth), a genome-scale metabolic model of Tissierella praeacuta. It holds 3 reactions and 11 genes.
The model file names no subsystems; reactions are grouped by the subsystem or pathway that their identifiers have in BiGG, VMH, KEGG or MetaCyc, so a group may be only a fragment of its pathway.
Gene identifiers with a prefix, such as aoe:Clos_0623, appear to be sequence matches in KEGG and can belong to other species.

reaction | equation | compartment | EC | gene rule | PMID
rxn28991_c: Succinate Thiokinase | Succinate + ATP + CoA <-> ADP + Phosphate + Succinyl-CoA | cytosol | 6.2.1.5 | aoe:Clos_0623 or fbu:UJ101_02411 or aoe:Clos_0624 | -
rxn30643_c: Complex_II | Q + Succinate <-> Fumarate + QH2 | cytosol | 1.3.5.1 | aoe:Clos_0588 or bcr:BCAH187_A0764 or bcir:C2I06_14410 or pxv:FXF36_03685 or ddh:Desde_3673 or ful:C4N20_04560 or acel:acsn021_35790 | -
rxn28116_c: Pyruvic Carboxylase | ATP + Pyruvate + H2CO3 -> ADP + Phosphate + Oxaloacetate + H+ | cytosol | 6.4.1.1 | spoa:EQM13_05560 | -

Genes: aoe:Clos_0623, fbu:UJ101_02411, aoe:Clos_0624, aoe:Clos_0588, bcr:BCAH187_A0764, bcir:C2I06_14410, pxv:FXF36_03685, ddh:Desde_3673, ful:C4N20_04560, acel:acsn021_35790, spoa:EQM13_05560